KBase model GCF_000195715.1: Propanoate metabolism
Organism: Bordetella pertussis Tohama I
11 reactions and 11 genes.
The model file names no subsystems; reactions are grouped by the subsystem or pathway that their identifiers have in BiGG, VMH, KEGG or MetaCyc, so a group may be only a fragment of its pathway.

1. 2-Methyl-3-oxopropanoate:NAD+ oxidoreductase (CoA-propanoylating) (rxn00671_c0), EC 1.2.1.27
   NAD + CoA + 3-Oxo-2-methylpropanoate ⇌ NADH + CO2 + Propionyl-CoA  (cytosol)
   Genes: BP1615 and BP2417

2. propanoyl-CoA:oxaloacetate C-propanoyltransferase (thioester-hydrolysing, 1-carboxyethyl-forming) (rxn00679_c0), EC 2.3.3.5, 4.1.3.31
   H2O + Oxaloacetate + Propionyl-CoA → CoA + H+ + 2-Methylcitrate  (cytosol)
   Genes: BP2368

3. 2-Hydroxybutane-1,2,3-tricarboxylate hydro-lyase (rxn03060_c0), EC 4.2.1.79
   2-Methylcitrate ⇌ H2O + cis-2-Methylaconitate  (cytosol)
   Genes: BP2371 or BP2369

4. (2S,3R)-3-Hydroxybutane-1,2,3-tricarboxylate hydro-lyase (rxn03061_c0), EC 4.2.1.99
   Methylisocitrate ⇌ H2O + cis-2-Methylaconitate  (cytosol)
   Genes: BP2014

5. propanoyl-CoA:phosphate propanoyltransferase (rxn00670_c0), EC 2.3.1.-, 2.3.1.222, 2.3.1.8
   Phosphate + Propionyl-CoA ⇌ CoA + Propionyl phosphate  (cytosol)
   Genes: BP1004

6. ATP:propanoate phosphotransferase (rxn00985_c0), EC 2.7.2.1, 2.7.2.15
   ATP + Propionate ⇌ ADP + Propionyl phosphate  (cytosol)
   Genes: BP1003

7. Propanoate:CoA ligase (ADP-forming) (rxn00669_c0), EC 6.2.1.13
   ATP + CoA + Propionate ⇌ ADP + Phosphate + Propionyl-CoA  (cytosol)
   Genes: BP2377 and BP2409

8. glycerone-phosphate phosphate-lyase (methylglyoxal-forming) (rxn00748_c0), EC 4.2.3.3
   Glycerone-phosphate → Phosphate + 2-Oxopropanal  (cytosol)
   Genes: BP1806

9. ATP:propanoate adenylyltransferase (rxn00986_c0), EC 6.2.1.1, 6.2.1.17
   PPi + Propionyladenylate → ATP + Propionate  (cytosol)
   Genes: BP2377 and BP2409

10. Propionyladenylate:CoA propionyltransferase (rxn00675_c0), EC 6.2.1.1, 6.2.1.17
   CoA + Propionyladenylate → AMP + H+ + Propionyl-CoA  (cytosol)
   Genes: BP2377 and BP2409

11. propanoyl-CoA:formate C-propanoyltransferase (rxn04794_c0), EC 2.3.1.-, 2.3.1.54
   CoA + 2-Oxobutyrate → Formate + Propionyl-CoA  (cytosol)

Genes: BP1615, BP2417, BP2368, BP1806, BP1004, BP2377, BP2409, BP2371, BP2369, BP1003, BP2014